# RNA polymerase - Chlamydia trachomatis L2b/CV204
KEGG pathway ctrv03020
Organism: Chlamydia trachomatis L2b/CV204 (Prokaryotes > Bacteria > Chlamydiota > Chlamydia)
The steps and any description are KEGG's general ones. This genome's genes are matched to them by orthology.
Class: Genetic Information Processing > Transcription

[Genes]
L2BCV204_00320: DNA-directed RNA polymerase subunit beta [K03043; EC 2.7.7.6]
L2BCV204_00319: DNA-directed RNA polymerase subunit beta' [K03046; EC 2.7.7.6]
L2BCV204_00533: DNA-directed RNA polymerase subunit alpha [K03040; EC 2.7.7.6]
